A KEGG organism pathway
Organism: Chlamydia trachomatis RC-J/966 (Prokaryotes > Bacteria > Chlamydiota > Chlamydia)
Projected from a reference pathway through KEGG orthologs, so not all of it need apply to this organism.

Reaction sequence 1 (genes listed for only part of it)
(1) GTP => 2,5-Diamino-6-(5-phospho-D-ribosylamino)pyrimidin-4(3H)-one. GTP + 4 H2O <=> Formate + 2,5-Diamino-6-(5-phospho-D-ribosylamino)pyrimidin-4(3H)-one + 2 Orthophosphate (R00425, EC 3.5.4.25). Catalysed by 3,4-dihydroxy 2-butanone 4-phosphate synthase / GTP cyclohydrolase II: CTRC966_03870.
(2) 2,5-Diamino-6-(5-phospho-D-ribosylamino)pyrimidin-4(3H)-one => Dihydroneopterin phosphate. 2,5-Diamino-6-(5-phospho-D-ribosylamino)pyrimidin-4(3H)-one <=> Dihydroneopterin phosphate + H2O (R11072, EC 4.2.1.160). Catalysed by 2,5-diamino-6-(5-phospho-D-ribosylamino)pyrimidin-4(3H)-one isomerase/dehydratase: CTRC966_01690.
(3) Dihydroneopterin phosphate => 7,8-Dihydroneopterin. Reaction R04621. No gene is listed for this step.
(4) 7,8-Dihydroneopterin => 6-(Hydroxymethyl)-7,8-dihydropterin. 7,8-Dihydroneopterin <=> Glycolaldehyde + 6-(Hydroxymethyl)-7,8-dihydropterin (R03504, EC 4.1.2.25). Catalysed by 7,8-dihydroneopterin aldolase/epimerase/oxygenase: CTRC966_03235.
(5) 6-(Hydroxymethyl)-7,8-dihydropterin => 6-Hydroxymethyl-7,8-dihydropterin diphosphate. ATP + 6-(Hydroxymethyl)-7,8-dihydropterin <=> AMP + 6-Hydroxymethyl-7,8-dihydropterin diphosphate (R03503, EC 2.7.6.3). Catalysed by 2-amino-4-hydroxy-6-hydroxymethyldihydropteridine diphosphokinase / dihydropteroate synthase: CTRC966_03230.
(6) From the product of step 4: 6-(Hydroxymethyl)-7,8-dihydropterin => Dihydropteroate. 6-(Hydroxymethyl)-7,8-dihydropterin + 4-Aminobenzoate <=> Dihydropteroate + H2O (R03066, EC 2.5.1.15). Catalysed by 2-amino-4-hydroxy-6-hydroxymethyldihydropteridine diphosphokinase / dihydropteroate synthase: CTRC966_03230.
(7) From the product of step 5: 6-Hydroxymethyl-7,8-dihydropterin diphosphate => Dihydropteroate. 6-Hydroxymethyl-7,8-dihydropterin diphosphate + 4-Aminobenzoate <=> Diphosphate + Dihydropteroate (R03067, EC 2.5.1.15). Catalysed by 2-amino-4-hydroxy-6-hydroxymethyldihydropteridine diphosphokinase / dihydropteroate synthase: CTRC966_03230.
(8) Dihydropteroate => Dihydrofolate. ATP + Dihydropteroate + L-Glutamate <=> ADP + Orthophosphate + Dihydrofolate (R02237, EC 6.3.2.12, 6.3.2.17). Catalysed by dihydrofolate synthase / folylpolyglutamate synthase: CTRC966_03220.
(9) Dihydrofolate <=> Tetrahydrofolate. Tetrahydrofolate + NAD+ <=> Dihydrofolate + NADH + H+ (R00936, EC 1.5.1.3). Catalysed by dihydrofolate reductase: CTRC966_03225. Alternatively: Tetrahydrofolate + NADP+ <=> Dihydrofolate + NADPH + H+ (R00939, EC 1.5.1.3). Catalysed by dihydrofolate reductase: CTRC966_03225.

Further reactions
  7,8-Dihydroneopterin => 7,8-Dihydroxanthopterin. 7,8-Dihydroneopterin + Oxygen <=> 7,8-Dihydroxanthopterin + Formate + Glycolaldehyde (R11037, EC 1.13.11.81). Catalysed by 7,8-dihydroneopterin aldolase/epimerase/oxygenase: CTRC966_03235.
  7,8-Dihydroneopterin <=> 7,8-Dihydromonapterin (R11073, EC 5.1.99.8). Catalysed by 7,8-dihydroneopterin aldolase/epimerase/oxygenase: CTRC966_03235.
  Dihydrofolate <=> Folate. Dihydrofolate + NAD+ <=> Folate + NADH + H+ (R02235, EC 1.5.1.3). Catalysed by dihydrofolate reductase: CTRC966_03225.
  Folate => Tetrahydrofolate. Tetrahydrofolate + 2 NAD+ <=> Folate + 2 NADH + 2 H+ (R00937, EC 1.5.1.3). Catalysed by dihydrofolate reductase: CTRC966_03225.
  Tetrahydrofolate <=> THF-L-glutamate. ATP + Tetrahydrofolate + L-Glutamate <=> ADP + Orthophosphate + THF-L-glutamate (R00942, EC 6.3.2.17). Catalysed by dihydrofolate synthase / folylpolyglutamate synthase: CTRC966_03220.
  Folate => Tetrahydrofolate. Tetrahydrofolate + 2 NADP+ <=> Folate + 2 NADPH + 2 H+ (R00940, EC 1.5.1.3). Catalysed by dihydrofolate reductase: CTRC966_03225.
  Dihydrofolate <=> Folate. Dihydrofolate + NADP+ <=> Folate + NADPH + H+ (R02236, EC 1.5.1.3). Catalysed by dihydrofolate reductase: CTRC966_03225.
  7,8-Dihydrobiopterin => Tetrahydrobiopterin. Tetrahydrobiopterin + NADP+ <=> 7,8-Dihydrobiopterin + NADPH + H+ (R11765, EC 1.5.1.3). Catalysed by dihydrofolate reductase: CTRC966_03225.
  THF-polyglutamate <=> THF-polyglutamate. ATP + THF-polyglutamate(n) + L-Glutamate <=> ADP + Orthophosphate + THF-polyglutamate(n+1) (R04241, EC 6.3.2.17). Catalysed by dihydrofolate synthase / folylpolyglutamate synthase: CTRC966_03220.

The pathway described above: Folate biosynthesis - Chlamydia trachomatis RC-J/966
KEGG pathway ctmj00790
Class: Metabolism > Metabolism of cofactors and vitamins

Modules complete in this genome
  Tetrahydrofolate biosynthesis, mediated by ribA and trpF, GTP => THF (M00840)
